One subsystem of Generated by homology with MetaCyc database (JunGeng/Microbiota-D3), a genome-scale metabolic model of Pseudoflavonifractor capillosus ATCC 29799: 5 reactions and 7 genes.

reaction | equation | compartment | EC | gene rule | PMID
D-alanine-D-alanine ligase;D-alaninemdashD-alanine ligase;D-alanine--D-alanine ligase;D-alanine:D-alanine ligase | ATP + 2 D-alanine → ADP + D-alanyl-D-alanine + H+ + phosphate | system | 6.3.2.4 | WP_006574372.1 | -
UDP-N-acetylglucosamine 1-carboxyvinyltransferase;UDP-N-acetylglucosamine enolpyruvyl transferase | phosphoenolpyruvate + UDP-N-acetyl-alpha-D-glucosamine → phosphate + UDP-N-acetyl-alpha-D-glucosamine-enolpyruvate | system | 2.5.1.7 | WP_006574898.1 or WP_040646038.1 | -
UDP-N-acetylenolpyruvylglucosamine reductase;UDP-N-acetylenolpyruvoylglucosamine reductase | NADPH + H+ + UDP-N-acetyl-alpha-D-glucosamine-enolpyruvate → NADP+ + UDP-N-acetyl-alpha-D-muramate | system | 1.3.1.98 | WP_006574031.1 | -
UDP-N-acetylmuramatemdashL-alanine ligase;UDP-N-acetylmuramate--L-alanine ligase;UDP-N-acetylmuramoyl--L-alanine ligase | ATP + L-alanine + UDP-N-acetyl-alpha-D-muramate → ADP + UDP-N-acetyl-alpha-D-muramoyl-L-alanine + H+ + phosphate | system | 6.3.2.8 | WP_040646914.1 | -
UDP-N-acetylmuramoyl-L-alanyl-D-glutamatemdash2,6-diaminopimelate ligase;UDP-N-acetylmuramoyl-L-alanyl-D-glutamate--2,6-diaminopimelate ligase | ATP + meso-diaminopimelate + UDP-N-acetyl-alpha-D-muramoyl-L-alanyl-D-glutamate → ADP + H+ + phosphate + UDP-N-acetyl-alpha-D-muramoyl-L-alanyl-gamma-D-glutamyl-meso-2,6-diaminopimelate | system | 6.3.2.13 | WP_006574894.1 or WP_040646160.1 | -

Genes: WP_006574372.1, WP_006574031.1, WP_006574898.1, WP_040646038.1, WP_006574894.1, WP_040646160.1, WP_040646914.1

Subsystem: UDP-N-acetylmuramoyl-pentapeptide biosynthesis III (meso-diaminopimelate containing)